Pathway: 2-Oxocarboxylic acid metabolism - Anaplasma marginale Gypsy Plains
KEGG pathway amp01210
Organism: Anaplasma marginale Gypsy Plains (Prokaryotes > Bacteria > Alphaproteobacteria > Anaplasma)
Genes are placed on KEGG's reference pathway by orthology. The organism may not use every step.
Class: Pathway map

2-Oxocarboxylic acids, also called 2-oxo acids and alpha-keto acids, are the most elementary set of metabolites that includes pyruvate (2-oxopropanoate), 2-oxobutanoate, oxaloacetate (2-oxosuccinate) and 2-oxoglutarate. This diagram illustrates the architecture of chain extension and modification reaction modules for 2-oxocarboxylic acids. The chain extension module RM001 is a tricarboxylic pathway where acetyl-CoA derived carbon is used to extend the chain length by one. The chain modification modules RM002 (including RM032) and RM033, together with a reductive amination step (RC00006 or RC00036), generate basic and branched-chain amino acids, respectively. The modification module RM030 is used in the biosynthesis of glucosinolates, a class of plant secondary metabolites, for conversion to oxime followed by addition of thio-glucose moiety. Furthermore, the chain extension from 2-oxoadipate to 2-oxosuberate is followed by coenzyme B biosynthesis in methonogenic archaea.

Citrate cycle, first carbon oxidation, oxaloacetate => 2-oxoglutarate (module M00010, partly present):
(1) Oxaloacetate + Acetyl-CoA => Citrate. Reaction R00351. No gene is listed for this step.
(2) Citrate => Isocitrate. Citrate <=> cis-Aconitate + H2O (R01325, EC 4.2.1.3). Catalysed by aconitate hydratase A / 2-methylisocitrate dehydratase: acnA (U128_04055). Then: Isocitrate <=> cis-Aconitate + H2O (R01900, EC 4.2.1.3). Catalysed by aconitate hydratase A / 2-methylisocitrate dehydratase: acnA. Alternatively: Citrate <=> Isocitrate (R01324, EC 4.2.1.3). Catalysed by aconitate hydratase A / 2-methylisocitrate dehydratase: acnA.
(3) Isocitrate => 2-Oxoglutarate. Isocitrate + NADP+ <=> Oxalosuccinate + NADPH + H+ (R01899, EC 1.1.1.42). Catalysed by isocitrate dehydrogenase: U128_04420. Then: Oxalosuccinate <=> 2-Oxoglutarate + CO2 (R00268, EC 1.1.1.42). Catalysed by isocitrate dehydrogenase: U128_04420. Alternatively: Isocitrate + NADP+ <=> 2-Oxoglutarate + CO2 + NADPH + H+ (R00267, EC 1.1.1.42). Catalysed by isocitrate dehydrogenase: U128_04420.

Further reactions:
  (S)-2-Acetolactate <=> 3-Hydroxy-3-methyl-2-oxobutanoic acid (R05071, EC 1.1.1.86). Catalysed by ketol-acid reductoisomerase: U128_05125.
  3-Hydroxy-3-methyl-2-oxobutanoic acid => (R)-2,3-Dihydroxy-3-methylbutanoate. (R)-2,3-Dihydroxy-3-methylbutanoate + NADP+ <=> 3-Hydroxy-3-methyl-2-oxobutanoic acid + NADPH + H+ (R04440, EC 1.1.1.86). Catalysed by ketol-acid reductoisomerase: U128_05125.
  (S)-2-Aceto-2-hydroxybutanoate <=> (R)-3-Hydroxy-3-methyl-2-oxopentanoate (R05069, EC 1.1.1.86). Catalysed by ketol-acid reductoisomerase: U128_05125.
  (R)-3-Hydroxy-3-methyl-2-oxopentanoate => (R)-2,3-Dihydroxy-3-methylpentanoate. (R)-2,3-Dihydroxy-3-methylpentanoate + NADP+ <=> (R)-3-Hydroxy-3-methyl-2-oxopentanoate + NADPH + H+ (R05068, EC 1.1.1.86). Catalysed by ketol-acid reductoisomerase: U128_05125.
  N-Acetyl-L-glutamate => N-Acetyl-L-glutamate 5-phosphate. ATP + N-Acetyl-L-glutamate <=> ADP + N-Acetyl-L-glutamate 5-phosphate (R02649, EC 2.7.2.8). Catalysed by acetylglutamate kinase: U128_02945.
  N-Acetyl-L-glutamate 5-semialdehyde => N-Acetylornithine. N-Acetylornithine + 2-Oxoglutarate <=> N-Acetyl-L-glutamate 5-semialdehyde + L-Glutamate (R02283, EC 2.6.1.11). Catalysed by acetylornithine/N-succinyldiaminopimelate aminotransferase: argD (U128_01240).
  L-Aspartate => 4-Phospho-L-aspartate. ATP + L-Aspartate <=> ADP + 4-Phospho-L-aspartate (R00480, EC 2.7.2.4). Catalysed by aspartate kinase: U128_03935.
  2-Oxoglutarate => Succinyl-CoA. 2-Oxoglutarate + CoA + NAD+ <=> Succinyl-CoA + CO2 + NADH + H+ (R08549, EC 1.2.1.105). Catalysed by dihydrolipoyl dehydrogenase: U128_00785, U128_03080; 2-oxoglutarate dehydrogenase E2 component (dihydrolipoamide succinyltransferase): U128_04230.
  2-Oxoadipate => Glutaryl-CoA. 2-Oxoadipate + CoA + NAD+ <=> Glutaryl-CoA + CO2 + NADH + H+ (R01933, EC 1.2.1.-). Catalysed by dihydrolipoyl dehydrogenase: U128_00785, U128_03080; 2-oxoglutarate dehydrogenase E2 component (dihydrolipoamide succinyltransferase): U128_04230.
  Pyruvate => Acetyl-CoA. Pyruvate + CoA + NAD+ <=> Acetyl-CoA + CO2 + NADH + H+ (R00209, EC 1.2.1.104). Catalysed by pyruvate dehydrogenase E1 component subunit alpha: U128_00370; pyruvate dehydrogenase E1 component subunit beta: U128_05300; dihydrolipoyl dehydrogenase: U128_00785, U128_03080; pyruvate dehydrogenase E2 component (dihydrolipoyllysine-residue acetyltransferase): U128_04640.
  3-Methyl-2-oxobutanoic acid => 2-Methylpropanoyl-CoA. 3-Methyl-2-oxobutanoic acid + CoA + NAD+ <=> 2-Methylpropanoyl-CoA + CO2 + NADH + H+ (R01210, EC 1.2.1.25). Catalysed by dihydrolipoyl dehydrogenase: U128_00785, U128_03080.
  (S)-3-Methyl-2-oxopentanoic acid => (S)-2-Methylbutanoyl-CoA. (S)-3-Methyl-2-oxopentanoic acid + CoA + NAD+ <=> (S)-2-Methylbutanoyl-CoA + CO2 + NADH + H+ (R03171, EC 1.2.1.25). Catalysed by dihydrolipoyl dehydrogenase: U128_00785, U128_03080.
  4-Methyl-2-oxopentanoate => 3-Methylbutanoyl-CoA. 4-Methyl-2-oxopentanoate + CoA + NAD+ <=> 3-Methylbutanoyl-CoA + CO2 + NADH + H+ (R01651, EC 1.2.1.25). Catalysed by dihydrolipoyl dehydrogenase: U128_00785, U128_03080.

Modules complete in this genome:
  Pyruvate oxidation, pyruvate => acetyl-CoA (M00307)
